De Novo Triacylglycerol Biosynthesis TG(18:1(9Z)/20:5(5Z,8Z,11Z,14Z,17Z)/22:0) (SMP0090597, PW091617)

Organism: Rattus norvegicus
Category: Metabolite Pathway / Metabolic

Summary
A triglyceride (TG, triacylglycerol, TAG, or triacylglyceride) is an ester derived from glycerol and three fatty acids. Triglycerides are the main constituents of body fat in humans and other animals, as well as vegetable fat. They are also present in the blood to enable the bidirectional transference of adipose fat and blood glucose from the liver, and are a major component of human skin oils (Wikipedia). De novo biosynthesis of triglycerides is also known as the phosphatidic acid pathway, and it is mainly associated with the liver and adipose tissue. All membrane-localized enzymes are coloured dark green in the image. First, dihydroxyacetone phosphate (or glycerone phosphate) from glycolysis is used by the cytosolic enzyme glycerol-3-phosphate dehydrogenase [NAD(+)] to synthesize sn-glycerol 3-phosphate. Second, the mitochondrial outer membrane enzyme glycerol-3-phosphate acyltransferase esterifies an acyl-group to the sn-1 position of sn-glycerol 3-phosphate to form 1-acyl-sn-glycerol 3-phosphate (lysophosphatidic acid or LPA). The next three steps are localized to the endoplasmic reticulum membrane. The enzyme 1-acyl-sn-glycerol-3-phosphate acyltransferase converts LPA into phosphatidic acid (1,2-diacyl-sn-glycerol 3-phosphate) by esterifying an acyl-group to the sn-2 position of the glycerol backbone. Next, magnesium-dependent phosphatidate phosphatase catalyzes the conversion of phosphatidic acid into diacylglycerol. Last, the enzyme diacylglycerol O-acyltransferase synthesizes triacylglycerol from diacylglycerol and a fatty acyl-CoA.

Proteins
Glycerol-3-phosphate dehydrogenase [NAD(+)] (Gpd1l, D3ZAP9); Glycerol-3-phosphate acyltransferase 2, mitochondrial (Gpat2, D3ZI76); 1-acylglycerol-3-phosphate O-acyltransferase 1; Lipin 2; Diacylglycerol O-acyltransferase 1 (Dgat1, Q9ERM3)

Metabolites
Coenzyme A; DG(18:1(9Z)/20:5(5Z,8Z,11Z,14Z,17Z)/0:0); Dihydroxyacetone phosphate; Docosanoyl-CoA; Eicosapentaenoyl-CoA; Glycerol 3-phosphate; Hydrogen Ion; LPA(18:1(9Z)/0:0); NAD; NADH; Oleoyl-CoA; PA(18:1(9Z)/20:5(5Z,8Z,11Z,14Z,17Z)); Phosphate; TG(18:1(9Z)/20:5(5Z,8Z,11Z,14Z,17Z)/22:0); Water

Reactions and transport
1. NADH + Dihydroxyacetone phosphate + Hydrogen Ion => NAD + Glycerol 3-phosphate; enzyme: Glycerol-3-phosphate dehydrogenase [NAD(+)], cytoplasmic (Gpd1l)
2. Oleoyl-CoA + Glycerol 3-phosphate => Coenzyme A + LPA(18:1(9Z)/0:0); enzyme: Glycerol-3-phosphate acyltransferase 2, mitochondrial (Gpat2)
3. Transport: LPA(18:1(9Z)/0:0) [Mitochondrial Outer Membrane] => LPA(18:1(9Z)/0:0) [Endoplasmic Reticulum Membrane]
4. Eicosapentaenoyl-CoA + LPA(18:1(9Z)/0:0) => Coenzyme A + PA(18:1(9Z)/20:5(5Z,8Z,11Z,14Z,17Z)); enzyme: 1-acylglycerol-3-phosphate O-acyltransferase 1
5. PA(18:1(9Z)/20:5(5Z,8Z,11Z,14Z,17Z)) + Water => DG(18:1(9Z)/20:5(5Z,8Z,11Z,14Z,17Z)/0:0) + Phosphate; enzyme: Lipin 2
6. DG(18:1(9Z)/20:5(5Z,8Z,11Z,14Z,17Z)/0:0) + Docosanoyl-CoA => Coenzyme A + TG(18:1(9Z)/20:5(5Z,8Z,11Z,14Z,17Z)/22:0); enzyme: Diacylglycerol O-acyltransferase (Dgat1)

Linked pathways
Glycolysis via Dihydroxyacetone phosphate

References
PMID 15057822, PMID 22673903